One subsystem of Saccharomyces cerevisiae-O-971.6734299392424 (SandraCastilloPriego/CarveFungi), a genome-scale metabolic model of Saccharomyces cerevisiae: 6 reactions and 7 genes.
The model file names no subsystems; reactions are grouped by the subsystem or pathway that their identifiers have in BiGG, VMH, KEGG or MetaCyc, so a group may be only a fragment of its pathway.

1. hydrogen-peroxide:hydrogen-peroxide oxidoreductase (1.11.1.6|1.11.1.21)
   2 hydrogen peroxide -> 2 H2O + dioxygen  (cytosol)
   Genes: NP_010542.1 or NP_011602.2
   KEGG R00009

2. hydrogen-peroxide:hydrogen-peroxide oxidoreductase (1.11.1.6|1.11.1.21)
   2 hydrogen peroxide -> 2 H2O + dioxygen  (peroxisome)
   KEGG R00009

3. formate:NAD+ oxidoreductase (1.2.1.2|1.17.1.9)
   formate + NAD(1-) -> CO2 + NADH(2-)  (cytosol)
   KEGG R00519

4. glycine cleavage system (1.4.4.2|1.8.1.4|2.1.2.10)
   glycine zwitterion + NAD(1-) + (6S)-5,6,7,8-tetrahydrofolate <-> CO2 + (6R)-5,10-methylenetetrahydrofolate(2-) + NADH(2-) + ammonium  (cytosol)
   Genes: NP_015308.1 or NP_010302.1
   KEGG R01221

5. glycine cleavage system (1.4.4.2|1.8.1.4|2.1.2.10)
   glycine zwitterion + NAD(1-) + (6S)-5,6,7,8-tetrahydrofolate <-> CO2 + (6R)-5,10-methylenetetrahydrofolate(2-) + NADH(2-) + ammonium  (mitochondrion)
   Genes: NP_013914.1 or NP_116635.1 or NP_010302.1
   KEGG R01221

6. isocitrate glyoxylate-lyase (succinate-forming) (4.1.3.1)
   isocitric acid -> glyoxylate + succinate(2-)  (cytosol)
   Genes: NP_010987.3
   KEGG R00479

Genes: NP_010542.1, NP_011602.2, NP_015308.1, NP_010302.1, NP_013914.1, NP_116635.1, NP_010987.3

Subsystem: Glyoxylate and dicarboxylate metabolism